anthocyanidin 3-malylglucoside biosynthesis (acyl-glucose dependent) in an organism or community that the file does not name
Subsystem of metaCycRxns (SysBioChalmers/RAVEN), a genome-scale metabolic model of an organism or community that the file does not name. It holds 3 reactions.

1. RXN-14445
   1-O-beta-D-malylglucose + Mirtillin => delphinidin 3-O-(6"-O-malyl-beta-D-glucoside) + D-Glucose
   Evidence: PMID 18471436

2. pelargonidin 3-O-glucoside 6"-)-malyltransferase (RXN-14444)
   1-O-beta-D-malylglucose + Pelargonidin 3-glucoside + H+ => pelargonidin 3-O-(6"-O-malyl-beta-D-glucoside) + D-Glucose
   Evidence: PMID 18471436

3. RXN-14443
   1-O-beta-D-malylglucose + Cyanidin 3-O-glucoside => cyanidin 3-O-(6"-O-malyl-beta-D-glucoside) + D-Glucose
   Evidence: PMID 18471436